Phenylalanine Metabolism (SMP0420318)

Organism: Buchnera aphidicola str. 5A (Acyrthosiphon pisum)
Category: Metabolite Pathway / Metabolic
Propagated by homology from SMP0000938

Description
The pathways of the metabolism of phenylalaline begins with the conversion of chorismate to prephenate through a P-protein (chorismate mutase:pheA). Prephenate then interacts with a hydrogen ion through the same previous enzyme resulting in a release of carbon dioxide, water and a phenolpyruvic acid. Three enzymes those enconde by tyrB, aspC and ilvE are involved in catalyzing the third step of these pathways, all three can contribute to the synthesis of phenylalanine: only tyrB and aspC contribute to biosynthesis of tyrosine. Phenolpyruvic acid can also be obtained from a reversivle reaction with ammonia, a reduced acceptor and a D-amino acid dehydrogenase, resulting in a water, an acceptor and a D-phenylalanine, which can be then transported into the periplasmic space by aromatic amino acid exporter. L-phenylalanine also interacts in two reversible reactions, one involved with oxygen through a catalase peroxidase resulting in a carbon dioxide and 2-phenylacetamide. The other reaction involved an interaction with oxygen through a phenylalanine aminotransferase resulting in a oxoglutaric acid and phenylpyruvic acid. L-phenylalanine can be imported into the cytoplasm through an aromatic amino acid:H+ symporter AroP. The compound can also be imported into the periplasmic space through a transporter: L-amino acid efflux transporter.